One subsystem of iYY1101 (diCenzo-Lab/011_2023_Soybean_FBA), a genome-scale metabolic model of an organism or community that the file does not name: 19 reactions and 25 genes.

- ATP + beta-D-Fructose <=> ADP + beta-D-Fructose 6-phosphat in the cytoplasm. ATP:D-fructose 6-phosphotransferase (EC 2.7.1.4), encoded by blr3227.
- H+ + D-Mannose 6-phosphate <=> beta-D-Fructose 6-phosphat in the cytoplasm. D-mannose-6-phosphate aldose-ketose-isomerase (EC 5.3.1.8), encoded by (bll5145 or bll5968) and bll5919.
- ATP + D-Galacturonate <=> H+ + ADP + 1-Phospho-alpha-D-galacturonate in the cytoplasm. ATP:D-galacturonate 1-phosphotransferase (EC 2.7.1.44), no gene assigned.
- Diphosphate + UDP-D-galacturonate <=> H+ + 1-Phospho-alpha-D-galacturonate + UTP in the cytoplasm. UTP:1-Phospho-alpha-D-galacturonate uridylyltransferase (EC 2.7.7.-), no gene assigned.
- H+ + UTP + alpha-D-Galactose 1-phosphate <=> Diphosphate + UDP-alpha-D-galactose in the cytoplasm. UTP:alpha-D-galactose-1-phosphate uridylyltransferase (EC 2.7.7.10), no gene assigned.
- UDPglucose <=> UDP-alpha-D-galactose in the cytoplasm. UDP-glucose 4-epimerase (EC 5.1.3.2), encoded by bll0593 or bll5923 or bll6007 or blr3334 or blr5421 or blr5931 or blr5989 or blr6312 or blr7578.
- H2O + 2 Nicotinamide adenine dinucleotide + UDP-alpha-D-galactose => 3 H+ + 2 Nicotinamide adenine dinucleotide - reduced + UDP-D-galacturonate in the cytoplasm. UDP-alpha-D-galactose:NAD+ 6-oxidoreductase (EC 1.1.1.-), no gene assigned.
- UDP-glucuronate <=> UDP-D-galacturonate in the cytoplasm. UDP-glucuronate 4-epimerase (EC 5.1.3.6), encoded by bll5920 or blr2382.
- UTP + N-Acetyl-alpha-D-glucosamine 1-phosphat <=> Diphosphate + UDP-N-acetyl-D-glucosamine in the cytoplasm. UTP:N-acetyl-alpha-D-glucosamine-1-phosphate uridylyltransferase (EC 2.7.7.23), encoded by bll4608.
- Protein N(pi)-phospho-L-histidine + L-Fucose <=> Protein histidine + L-Fucose 1-phosphate in the cytoplasm. 6-Deoxy-L-galactose-phosphotransferase (EC 2.7.1.69), no gene assigned.
- Acetyl-CoA + D-Glucosamine 1-phosphate => Coenzyme A + N-Acetyl-alpha-D-glucosamine 1-phosphat in the cytoplasm. Acetyl-CoA:D-glucosamine-1-phosphate N-acetyltransferase (EC 2.3.1.157), encoded by bll4608.
- ATP + D-Galactose <=> H+ + ADP + alpha-D-Galactose 1-phosphate in the cytoplasm. ATP:D-galactose 1-phosphotransferase (EC 2.7.1.6), no gene assigned.
- Nicotinamide adenine dinucleotide phosphate + GDP-L-fucose <=> H+ + Nicotinamide adenine dinucleotide phosphate - reduced + GDP-4-dehydro-6-deoxy-D-mannose in the cytoplasm. GDP-L-fucose:NADP+ 4-oxidoreductase (3,5-epimerizing) (EC 1.1.1.271), encoded by bll1630 or bll5464.
- L-Glutamine + D-Fructose 6-phosphate => L-Glutamate + D-Glucosamine 6-phosphate in the cytoplasm. L-glutamine:D-fructose-6-phosphate isomerase (deaminating); L-glutamine:D-fructose-6-phosphate aminotransferase (hexose isomerizing) (EC 2.6.1.16), encoded by bll4607 or blr1632.
- ATP + D-Glucosamine <=> H+ + ADP + D-Glucosamine 6-phosphate in the cytoplasm. ATP:D-glucosamine 6-phosphotransferase (EC 2.7.1.1, 2.7.1.8), no gene assigned.
- D-Glucosamine 1-phosphate <=> D-Glucosamine 6-phosphate in the cytoplasm. D-Glucosamine 1-phosphate 1,6-phosphomutase; D-glucosamine 1,6-phosphomutase (EC 5.4.2.10), encoded by bll7408.
- H+ + GDP + D-Mannose 1-phosphate => Phosphate + GDP-D-mannose in the cytoplasm. GDP:D-mannose-1-phosphate guanylyltransferase (EC 2.7.7.13), encoded by bll5919.
- GDP-D-mannose => H2O + GDP-4-dehydro-6-deoxy-D-mannose in the cytoplasm. GDP-mannose 4,6-hydro-lyase (GDP-4-dehydro-6-deoxy-D-mannose-forming) (EC 4.2.1.47), encoded by bll1631 or bll5465.
- H2O + 2 Nicotinamide adenine dinucleotide + UDPglucose => 3 H+ + 2 Nicotinamide adenine dinucleotide - reduced + UDP-glucuronate in the cytoplasm. UDP-glucose:NAD+ 6-oxidoreductase (EC 1.1.1.22), encoded by bll8129 or blr2383.

Genes: blr3227, bll4608, bll1631, bll5465, bll1630, bll5464, bll4607, blr1632, bll5919, bll5145, bll5968, bll7408, bll0593, bll5923, bll6007, blr3334, blr5421, blr5931, blr5989, blr6312, blr7578, bll8129, blr2383, bll5920, blr2382

Subsystem: bja00520